One subsystem of AGORA2 Bacillus cereus MSX A12, a genome-scale metabolic model of Bacillus cereus MSX A12, version 2.01: 16 reactions and 32 genes.

reaction | equation | compartment | EC | gene rule | PMID
3-deoxy-D-arabino-heptulosonate 7-phosphate synthetase | D-Erythrose 4-phosphate + H2O + Phosphoenolpyruvate → 2-Dehydro-3-deoxy-D-arabino-heptonate 7-phosphate + phosphate | cytosol | 4.1.2.15 | unknown gene and II7_RS06785 and unknown gene | -
3-dehydroquinate synthase | 2-Dehydro-3-deoxy-D-arabino-heptonate 7-phosphate → 3-Dehydroquinate + phosphate | cytosol | 4.2.3.4 | II7_RS13450 or WP_000427694.1 | -
3-dehydroquinate dehydratase, irreversible | 3-Dehydroquinate → 3-Dehydroshikimate + H2O | cytosol | 4.2.1.10 | II7_RS00305 or WP_000757087.1 | -
shikimate dehydrogenase | 3-Dehydroshikimate + H+ + NADPH ⇌ NADP+ + Shikimate | cytosol | 1.1.1.25 | II7_RS19215 or WP_000812086.1 | -
shikimate kinase | ATP + Shikimate → ADP + H+ + Shikimate 5-phosphate | cytosol | 2.7.1.71 | 1053221.3.25_1.peg | -
3-phosphoshikimate 1-carboxyvinyltransferase | Phosphoenolpyruvate + Shikimate 5-phosphate ⇌ 5-O-(1-Carboxyvinyl)-3-phosphoshikimate + phosphate | cytosol | 2.5.1.19 | 1053221.3.1361.peg | -
chorismate synthase | 5-O-(1-Carboxyvinyl)-3-phosphoshikimate → chorismate + phosphate | cytosol | 4.2.3.5 | 1053221.3.1358_9.peg or 1053221.3.2722_9.peg | -
chorismate mutase | chorismate → Prephenate | cytosol | 5.4.99.5 | 1053221.3.1357_10.peg | -
L-arogenate:2-oxoglutarate aminotransferase | L-Arogenate + Oxaloacetate ⇌ L-aspartate + Prephenate | cytosol | 2.6.1.57 | 1053221.3.1268_21.peg or 1053221.3.1359_17_20.peg or 1053221.3.1359_17_20.peg or 1053221.3.1702_21.peg or 1053221.3.1772_21.peg or 1053221.3.1797_21.peg or 1053221.3.2324_21.peg or 1053221.3.2689_16_21.peg or 1053221.3.2689_16_21.peg or 1053221.3.2720_17_20.peg or 1053221.3.2720_17_20.peg or 1053221.3.579_21.peg or 1053221.3.5846_21.peg | -
prephenate dehydratase | H+ + Prephenate → CO2 + H2O + keto-phenylpyruvate | cytosol | 4.2.1.51 | 1053221.3.3950_13.peg | -
D-Phenylalanine:2-oxoglutarate aminotransferase | 2-Oxoglutarate + D-Phenylalanine ⇌ D-Glutamate + keto-phenylpyruvate | cytosol | - | WP_000312961.1 or WP_000648392.1 | -
Phenylalanine Transaminase | 2-Oxoglutarate + L-phenylalanine ⇌ L-glutamate + keto-phenylpyruvate | cytosol | 2.6.1.1, 2.6.1.42, 2.6.1.5, 2.6.1.57, 2.6.1.58, 2.6.1.9 | 1053221.3.1268_21.peg or 1053221.3.1359_17_20.peg or 1053221.3.1359_17_20.peg or 1053221.3.1702_21.peg or 1053221.3.1772_21.peg or 1053221.3.1797_21.peg or 1053221.3.2324_21.peg or 1053221.3.2689_16_21.peg or 1053221.3.2689_16_21.peg or 1053221.3.2720_17_20.peg or 1053221.3.2720_17_20.peg or 1053221.3.579_21.peg or 1053221.3.5846_21.peg | -
Phenylpyruvate:Oxygen Oxidoreductase (Hydroxylating, Decarboxylating) | O2 + keto-phenylpyruvate → 2-Hydroxyphenylacetate + CO2 | cytosol | 1.13.11.27 | (WP_000810913.1 or II7_RS28080) or (II7_RS28080 or WP_000810913.1) | -
3,4-dihydroxy-L-phenylalanine:oxygen oxidoreductase (deaminating) | 2 L-dopa ⇌ 2 3-(4-hydroxyphenyl)pyruvate + 2 Ammonium | cytosol | - | WP_000495259.1 | -
HMR_6802 | N-methyltyraminium + S-Adenosyl-L-methionine → Hordenine + S-Adenosyl-L-homocysteine + H+ | cytosol | 2.1.1.- | WP_000428846.1 or II7_RS14980 | -
L-Phenylalanine ammonia-lyase | L-phenylalanine ⇌ trans-Cinnamate + Ammonium | cytosol | - | II7_RS03470 or WP_000631839.1 | -

Subsystem: Phenylalanine metabolism